Orth2011_E.coli_MetabolicNetwork (yashjonjale/iGEM-IITB): Membrane Lipid Metabolism
Organism: Escherichia coli str. K-12 substr. MG1655
41 reactions and 15 genes.

- 3-Oxooctadecanoyl-CoA + CoA <=> Acetyl-CoA + Palmitoyl-CoA (n-C16:0CoA) in the cytoplasm. acetyl-CoA acyltransferase (hexadecanoyl-CoA), (r) (EC 2.3.1.16), encoded by fadI [b2342] or fadA [b3845].
- 2 Acetyl-CoA <=> Acetoacetyl-CoA + CoA in the cytoplasm. acetyl-CoA C-acetyltransferase (EC 2.3.1.9), encoded by atoB [b2224] or fadI [b2342] or fadA [b3845].
- Acetoacetyl-CoA + H+ + NADH <=> (S)-3-Hydroxybutanoyl-CoA + NAD+ in the cytoplasm. 3-hydroxyacyl-CoA dehydrogenase (acetoacetyl-CoA) (EC 1.1.1.35), encoded by fadB [b3846] or fadJ [b2341].
- (S)-3-Hydroxybutanoyl-CoA <=> Crotonoyl-CoA + H2O in the cytoplasm. 3-hydroxyacyl-CoA dehydratase (3-hydroxybutanoyl-CoA) (EC 4.2.1.17), encoded by fadB [b3846] or fadJ [b2341].
- Butanoyl-CoA + FAD <=> Crotonoyl-CoA + FADH2 in the cytoplasm. acyl-CoA dehydrogenase (butanoyl-CoA) (EC 1.3.99.2), encoded by fadE [b0221].
- Acetyl-CoA + Butanoyl-CoA <=> 3-Oxohexanoyl-CoA + CoA in the cytoplasm. acetyl-CoA C-acyltransferase (butanoyl-CoA) (r) (EC 2.3.1.16), encoded by fadI [b2342] or fadA [b3845].
- 3-Oxohexanoyl-CoA + H+ + NADH <=> (S)-3-Hydroxyhexanoyl-CoA + NAD+ in the cytoplasm. 3-hydroxyacyl-CoA dehydrogenase (3-oxohexanoyl-CoA) (EC 1.1.1.35), encoded by fadB [b3846] or fadJ [b2341].
- (S)-3-Hydroxyhexanoyl-CoA <=> H2O + trans-Hex-2-enoyl-CoA in the cytoplasm. 3-hydroxyacyl-CoA dehydratase (3-hydroxyhexanoyl-CoA) (EC 4.2.1.17), encoded by fadB [b3846] or fadJ [b2341].
- FAD + Hexanoyl-CoA (n-C6:0CoA) <=> FADH2 + trans-Hex-2-enoyl-CoA in the cytoplasm. acyl-CoA dehydrogenase (hexanoyl-CoA) (EC 1.3.99.3), encoded by fadE [b0221].
- Acetyl-CoA + Hexanoyl-CoA (n-C6:0CoA) <=> 3-Oxooctanoyl-CoA + CoA in the cytoplasm. acetyl-CoA C-acyltransferase (hexanoyl-CoA) (r) (EC 2.3.1.16), encoded by fadI [b2342] or fadA [b3845].
- 3-Oxooctanoyl-CoA + H+ + NADH <=> (S)-3-Hydroxyoctanoyl-CoA + NAD+ in the cytoplasm. 3-hydroxyacyl-CoA dehydrogenase (3-oxooctanoyl-CoA) (EC 1.1.1.35), encoded by fadB [b3846] or fadJ [b2341].
- (S)-3-Hydroxyoctanoyl-CoA <=> H2O + trans-Oct-2-enoyl-CoA in the cytoplasm. 3-hydroxyacyl-CoA dehydratase (3-hydroxyoctanoyl-CoA) (EC 4.2.1.17), encoded by fadB [b3846] or fadJ [b2341].
- FAD + Octanoyl-CoA (n-C8:0CoA) <=> FADH2 + trans-Oct-2-enoyl-CoA in the cytoplasm. acyl-CoA dehydrogenase (octanoyl-CoA) (EC 1.3.99.3), encoded by fadE [b0221].
- Acetyl-CoA + Octanoyl-CoA (n-C8:0CoA) <=> 3-Oxodecanoyl-CoA + CoA in the cytoplasm. acetyl-CoA C-acyltransferase (octanoyl-CoA) (r) (EC 2.3.1.16), encoded by fadI [b2342] or fadA [b3845].
- 3-Oxodecanoyl-CoA + H+ + NADH <=> (S)-3-Hydroxydecanoyl-CoA + NAD+ in the cytoplasm. 3-hydroxyacyl-CoA dehydrogenase (3-oxodecanoyl-CoA) (EC 1.1.1.35), encoded by fadB [b3846] or fadJ [b2341].
- (S)-3-Hydroxydecanoyl-CoA <=> trans-Dec-2-enoyl-CoA + H2O in the cytoplasm. 3-hydroxyacyl-CoA dehydratase (3-hydroxydecanoyl-CoA) (EC 4.2.1.17), encoded by fadB [b3846] or fadJ [b2341].
- Decanoyl-CoA (n-C10:0CoA) + FAD <=> trans-Dec-2-enoyl-CoA + FADH2 in the cytoplasm. acyl-CoA dehydrogenase (decanoyl-CoA) (EC 1.3.99.3), encoded by fadE [b0221].
- Acetyl-CoA + Decanoyl-CoA (n-C10:0CoA) <=> 3-Oxododecanoyl-CoA + CoA in the cytoplasm. acetyl-CoA C-acyltransferase (decanoyl-CoA) (r) (EC 2.3.1.16), encoded by fadI [b2342] or fadA [b3845].
- 3-Oxododecanoyl-CoA + H+ + NADH <=> (S)-3-Hydroxydodecanoyl-CoA + NAD+ in the cytoplasm. 3-hydroxyacyl-CoA dehydrogenase (3-oxododecanoyl-CoA) (EC 1.1.1.35), encoded by fadB [b3846] or fadJ [b2341].
- (S)-3-Hydroxydodecanoyl-CoA <=> trans-Dodec-2-enoyl-CoA + H2O in the cytoplasm. 3-hydroxyacyl-CoA dehydratase (3-hydroxydodecanoyl-CoA) (EC 4.2.1.17), encoded by fadB [b3846] or fadJ [b2341].
- Dodecanoyl-CoA (n-C12:0CoA) + FAD <=> trans-Dodec-2-enoyl-CoA + FADH2 in the cytoplasm. acyl-CoA dehydrogenase (dodecanoyl-CoA) (EC 1.3.99.3), encoded by fadE [b0221].
- Acetyl-CoA + Dodecanoyl-CoA (n-C12:0CoA) <=> 3-Oxotetradecanoyl-CoA + CoA in the cytoplasm. acetyl-CoA C-acyltransferase (dodecanoyl-CoA) (r) (EC 2.3.1.16), encoded by fadI [b2342] or fadA [b3845].
- 3-Oxotetradecanoyl-CoA + H+ + NADH <=> (S)-3-Hydroxytetradecanoyl-CoA + NAD+ in the cytoplasm. 3-hydroxyacyl-CoA dehydrogenase (3-oxotetradecanoyl-CoA) (EC 1.1.1.35), encoded by fadB [b3846] or fadJ [b2341].
- (S)-3-Hydroxytetradecanoyl-CoA <=> H2O + trans-Tetradec-2-enoyl-CoA in the cytoplasm. 3-hydroxyacyl-CoA dehydratase (3-hydroxytetradecanoyl-CoA) (EC 4.2.1.17), encoded by fadB [b3846] or fadJ [b2341].
- FAD + Tetradecanoyl-CoA (n-C14:0CoA) <=> FADH2 + trans-Tetradec-2-enoyl-CoA in the cytoplasm. acyl-CoA dehydrogenase (tetradecanoyl-CoA) (EC 1.3.99.3), encoded by fadE [b0221].
- Tetradecenoyl-CoA (n-C14:1CoA) <=> trans-Tetradec-2-enoyl-CoA in the cytoplasm. 3-cis-2-trans-enoyl-CoA isomerase (EC 5.3.3.8), encoded by fadB [b3846].
- Acetyl-CoA + Tetradecanoyl-CoA (n-C14:0CoA) <=> 3-Oxohexadecanoyl-CoA + CoA in the cytoplasm. acetyl-CoA C-acyltransferase (tetradecanoyl-CoA) (r) (EC 2.3.1.16), encoded by fadI [b2342] or fadA [b3845].
- 3-Oxohexadecanoyl-CoA + H+ + NADH <=> (S)-3-Hydroxyhexadecanoyl-CoA + NAD+ in the cytoplasm. 3-hydroxyacyl-CoA dehydrogenase (3-oxohexadecanoyl-CoA) (EC 1.1.1.35), encoded by fadB [b3846] or fadJ [b2341].
- (S)-3-Hydroxyhexadecanoyl-CoA <=> H2O + trans-Hexadec-2-enoyl-CoA in the cytoplasm. 3-hydroxyacyl-CoA dehydratase (3-hydroxyhexadecanoyl-CoA) (EC 4.2.1.17), encoded by fadB [b3846] or fadJ [b2341].
- FAD + Palmitoyl-CoA (n-C16:0CoA) <=> FADH2 + trans-Hexadec-2-enoyl-CoA in the cytoplasm. acyl-CoA dehydrogenase (hexadecanoyl-CoA) (EC 1.3.99.3), encoded by fadE [b0221].
- Hexadecenoyl-CoA (n-C16:1CoA) <=> trans-Hexadec-2-enoyl-CoA in the cytoplasm. 3-cis-2-trans-enoyl-CoA isomerase (EC 5.3.3.8), encoded by fadB [b3846].
- Acetyl-CoA + ATP + Bicarbonate => ADP + H+ + Malonyl-CoA + Phosphate in the cytoplasm. acetyl-CoA carboxylase (EC 6.4.1.2), encoded by accA [b0185] and accD [b2316] and accB [b3255] and accC [b3256].
- acyl carrier protein + Malonyl-CoA <=> CoA + Malonyl-[acyl-carrier protein] in the cytoplasm. Malonyl-CoA-ACP transacylase (EC 2.3.1.39), encoded by acpP [b1094] and fabD [b1092].
- Acetyl-ACP + H+ + Malonyl-[acyl-carrier protein] => acyl carrier protein + Acetoacetyl-ACP + CO2 in the cytoplasm. beta-ketoacyl-ACP synthase (EC 2.3.1.41), encoded by fabB [b2323] or fabF [b1095].
- acyl carrier protein + Acetyl-CoA <=> Acetyl-ACP + CoA in the cytoplasm. Acetyl-CoA ACP transacylase (EC 2.3.1.38), encoded by acpP [b1094] and fabH [b1091].
- Acetyl-CoA + H+ + Malonyl-[acyl-carrier protein] => Acetoacetyl-ACP + CO2 + CoA in the cytoplasm. beta-ketoacyl-ACP synthase (2) (EC 2.3.1.180), encoded by fabH [b1091].
- H+ + Malonyl-[acyl-carrier protein] => Acetyl-ACP + CO2 in the cytoplasm. Malonyl-ACP decarboxylase (EC 2.3.1, 4.1.1.87), encoded by fabB [b2323].
- FAD + Stearoyl-CoA (n-C18:0CoA) <=> FADH2 + trans-Octadec-2-enoyl-CoA in the cytoplasm. acyl-CoA dehydrogenase (octadecanoyl-CoA) (EC 1.3.99.3), encoded by fadE [b0221].
- Octadecenoyl-CoA (n-C18:1CoA) <=> trans-Octadec-2-enoyl-CoA in the cytoplasm. 3-cis-2-trans-enoyl-CoA isomerase (EC 5.3.3.8), encoded by fadB [b3846].
- (S)-3-Hydroxyoctadecanoyl-CoA <=> H2O + trans-Octadec-2-enoyl-CoA in the cytoplasm. 3-hydroxyacyl-CoA dehydratase (3-hydroxyoctadecanoyl-CoA) (EC 4.2.1.17), encoded by fadB [b3846] or fadJ [b2341].
- 3-Oxooctadecanoyl-CoA + H+ + NADH <=> (S)-3-Hydroxyoctadecanoyl-CoA + NAD+ in the cytoplasm. 3-hydroxyacyl-CoA dehydrogenase (3-oxooctadecanoyl-CoA), peroxisomal (EC 1.1.1.35), encoded by fadB [b3846] or fadJ [b2341].

Genes: atoB, fadI, fadA, accA, accD, accB, accC, fadE, acpP, fabH, fadB, fadJ, fabB, fabF, fabD